One subsystem of bin_126 (David-Lee86/min-com-choc), a genome-scale metabolic model of an organism or community that the file does not name: 12 reactions and 11 genes.

1. RXN-16660
   a nascent peptidoglycan with (L-alanyl-γ-D-glutamyl-meso-2,6-diaminopimeloyl-D-alanine) tetrapeptide + a peptidoglycan internal segment with (L-alanyl-γ-D-glutamyl-meso-2,6-diaminopimeloyl-D-alanine) tetrapeptide → a nascent peptidoglycan with L,D cross links (meso-diaminopimelate containing) + D-alanine  (cytosol)

2. RXN-16690
   a nascent peptidoglycan with L,D cross links (meso-diaminopimelate containing) → a mature peptidoglycan with L,D cross-links (meso-diaminopimelate containing) + di-trans,octa-cis-undecaprenyl diphosphate + H+  (cytosol)

3. RXN-16664
   a nascent peptidoglycan with (L-alanyl-γ-D-glutamyl-meso-2,6-diaminopimeloyl-D-alanine) tetrapeptide + H2O → a nascent peptidoglycan with (L-alanyl-γ-D-glutamyl-meso-2,6-diaminopimelate) tripeptide + D-alanine  (cytosol)

4. RXN-16688
   a nascent peptidoglycan with (L-alanyl-γ-D-glutamyl-meso-2,6-diaminopimelate) tripeptide → a mature peptidoglycan with (L-alanyl-γ-D-glutamyl-meso-2,6-diaminopimelate) tripeptide + di-trans,octa-cis-undecaprenyl diphosphate + H+  (cytosol)

5. RXN-16665
   a nascent peptidoglycan with (L-alanyl-γ-D-glutamyl-meso-2,6-diaminopimeloyl-D-alanine) tetrapeptide + glycine → a nascent peptidoglycan with (L-alanyl-γ-D-glutamyl-meso-2,6-diaminopimeloyl-glycine) tetrapeptide + D-alanine  (cytosol)

6. RXN-16691
   a nascent peptidoglycan with (L-alanyl-γ-D-glutamyl-meso-2,6-diaminopimeloyl-glycine) tetrapeptide → a mature peptidoglycan with (L-alanyl-γ-D-glutamyl-meso-2,6-diaminopimeloyl-glycine) tetrapeptide + H+ + di-trans,octa-cis-undecaprenyl diphosphate  (cytosol)

7. RXN-16685
   a nascent peptidoglycan with (L-alanyl-γ-D-glutamyl-meso-2,6-diaminopimeloyl-D-alanyl-D-alanine) pentapeptide → a mature peptidoglycan with (L-alanyl-γ-D-glutamyl-meso-2,6-diaminopimeloyl-D-alanyl-D-alanine) pentapeptide + di-trans,octa-cis-undecaprenyl diphosphate + H+  (cytosol)

8. RXN-16689
   a nascent peptidoglycan with D,D cross-links (meso-diaminopimelate containing) → a mature peptidoglycan with D,D cross-links (meso-diaminopimelate containing) + di-trans,octa-cis-undecaprenyl diphosphate + H+  (cytosol)

9. RXN-16687
   a nascent peptidoglycan with (L-alanyl-γ-D-glutamyl-meso-2,6-diaminopimeloyl-D-alanine) tetrapeptide → a mature peptidoglycan (with L-alanyl-γ-D-glutamyl-meso-2,6-diaminopimeloyl-D-alanine tetrapeptide) + di-trans,octa-cis-undecaprenyl diphosphate + H+  (cytosol)

10. RXN-16649
   a nascent peptidoglycan with (L-alanyl-γ-D-glutamyl-meso-2,6-diaminopimeloyl-D-alanyl-D-alanine) pentapeptide + H2O → a nascent peptidoglycan with (L-alanyl-γ-D-glutamyl-meso-2,6-diaminopimeloyl-D-alanine) tetrapeptide + D-alanine  (cytosol)
   Genes: (bin_126_contig1_188094_188741_-) or (bin_126_contig1_187298_187651_-) or (bin_126_contig2_1258258_1258473_+) or (bin_126_contig2_194558_196516_+) or (bin_126_contig2_196537_196821_+) or (bin_126_contig2_203587_205515_-) or (bin_126_contig2_194004_194615_+) or (bin_126_contig2_386201_387349_-) or (bin_126_contig2_1258446_1259429_+) or (bin_126_contig1_187690_188193_-) or (bin_126_contig1_188747_189226_-)

11. peptidoglycan transpeptidase (Gram-negative bacteria)
   a peptidoglycan internal segment with (L-alanyl-γ-D-glutamyl-meso-2,6-diaminopimeloyl-D-alanine) tetrapeptide + a nascent peptidoglycan with (L-alanyl-γ-D-glutamyl-meso-2,6-diaminopimeloyl-D-alanyl-D-alanine) pentapeptide → a nascent peptidoglycan with D,D cross-links (meso-diaminopimelate containing) + D-alanine  (cytosol)
   Genes: (bin_126_contig1_188094_188741_-) or (bin_126_contig1_187298_187651_-) or (bin_126_contig2_1258258_1258473_+) or (bin_126_contig2_194558_196516_+) or (bin_126_contig2_196537_196821_+) or (bin_126_contig2_203587_205515_-) or (bin_126_contig2_194004_194615_+) or (bin_126_contig2_386201_387349_-) or (bin_126_contig2_1258446_1259429_+) or (bin_126_contig1_187690_188193_-) or (bin_126_contig1_188747_189226_-)

12. RXN-16650
   a nascent peptidoglycan with (L-alanyl-γ-D-glutamyl-meso-2,6-diaminopimeloyl-D-alanyl-D-alanine) pentapeptide + β-D-GlcNAc-(1→4)-Mur2Ac(oyl-L-Ala-γ-D-Glu-DAP-D-Ala-D-Ala)-PP-Und → a nascent peptidoglycan with (L-alanyl-γ-D-glutamyl-meso-2,6-diaminopimeloyl-D-alanyl-D-alanine) pentapeptide + di-trans,octa-cis-undecaprenyl diphosphate  (cytosol)
   Genes: (bin_126_contig2_194004_194615_+) or (bin_126_contig2_196537_196821_+) or (bin_126_contig2_194558_196516_+)

Genes: bin_126_contig1_188094_188741_-, bin_126_contig1_187298_187651_-, bin_126_contig2_1258258_1258473_+, bin_126_contig2_194558_196516_+, bin_126_contig2_196537_196821_+, bin_126_contig2_203587_205515_-, bin_126_contig2_194004_194615_+, bin_126_contig2_386201_387349_-, bin_126_contig2_1258446_1259429_+, bin_126_contig1_187690_188193_-, bin_126_contig1_188747_189226_-

Subsystem: peptidoglycan maturation (meso-diaminopimelate containing)